EMBL GEMs Nosocomiicoccus massiliensis NP2: Oxidative Phosphorylation
Organism: Nosocomiicoccus massiliensis NP2
4 reactions and 7 genes.
The model file names no subsystems; reactions are grouped by the subsystem or pathway that their identifiers have in BiGG, VMH, KEGG or MetaCyc, so a group may be only a fragment of its pathway.

1. Cytochrome oxidase bd (ubiquinol-8: 2 protons)
   2 H+ [cytosol] + 0.5 O2 [cytosol] + Ubiquinol-8 [cytosol] => H2O [cytosol] + Ubiquinone-8 [cytosol] + 2 H+ [extracellular space]

2. QRr
   H+ + NADPH + Ubiquinone => NADP+ + Ubiquinol  (cytosol)
   Genes: WP_040928199.1

3. Succinate dehyrdogenase
   FADH2 + Ubiquinone-8 => FAD + Ubiquinol-8  (cytosol)
   Genes: WP_040928684.1 and WP_040928685.1 and WP_040928686.1

4. Thioredoxin reductase (NADPH), EC 1.8.1.9
   H+ + NADPH + Oxidized thioredoxin => NADP+ + Reduced thioredoxin  (cytosol)
   Genes: WP_040929419.1 or WP_040929451.1 or WP_081643662.1

Genes: WP_040928199.1, WP_040928684.1, WP_040928685.1, WP_040928686.1, WP_040929419.1, WP_040929451.1, WP_081643662.1